bin16.fa_assembly.RAST.mdl (vicru93/Community-scale-metabolic-modelling-in-AD): Folate biosynthesis
Organism: an organism or community that the file does not name
9 reactions and 14 genes.
The model file names no subsystems; reactions are grouped by the subsystem or pathway that their identifiers have in BiGG, VMH, KEGG or MetaCyc, so a group may be only a fragment of its pathway.

- ATP + 6-hydroxymethyl dihydropterin → AMP + H+ + 2-Amino-4-hydroxy-6-hydroxymethyl-7-8-dihydropteridinediphosphate in the cytosol. ATP:2-amino-4-hydroxy-6-hydroxymethyl-7,8-dihydropteridine 6'-pyrophosphotransferase (EC 2.7.6.3), encoded by bin16.fa_assembly.RAST.CDS.320_mRNA and bin16.fa_assembly.RAST.CDS.320.
- ABEE + 2-Amino-4-hydroxy-6-hydroxymethyl-7-8-dihydropteridinediphosphate → PPi + H+ + Dihydropteroate in the cytosol. 2-amino-4-hydroxy-6-hydroxymethyl-7,8-dihydropteridine-diphosphate:4-aminobenzoate 2-amino-4-hydroxydihydropteridine-6-methenyltransferase (EC 2.5.1.15), encoded by (bin16.fa_assembly.RAST.CDS.319_mRNA and bin16.fa_assembly.RAST.CDS.319) or (bin16.fa_assembly.RAST.CDS.320_mRNA and bin16.fa_assembly.RAST.CDS.320).
- ABEE + 6-hydroxymethyl dihydropterin ⇌ H2O + Dihydropteroate in the cytosol. 2-amino-4-hydroxy-6-hydroxymethyl-7,8-dihydropteridine:4-aminobenzoate 2-amino-4-hydroxydihydropteridine-6-methenyltransferase (EC 2.5.1.15), encoded by (bin16.fa_assembly.RAST.CDS.319_mRNA and bin16.fa_assembly.RAST.CDS.319) or (bin16.fa_assembly.RAST.CDS.320_mRNA and bin16.fa_assembly.RAST.CDS.320).
- ATP + L-Glutamate + Dihydropteroate → ADP + Phosphate + H+ + Dihydrofolate in the cytosol. 7,8-dihydropteroate:L-glutamate ligase (ADP-forming) (EC 6.3.2.12, 6.3.2.17), encoded by bin16.fa_assembly.RAST.CDS.202 and bin16.fa_assembly.RAST.CDS.316.
- H2O + GTP → Formamidopyrimidine nucleoside triphosphate in the cytosol. GTP 8,9-hydrolase (EC 3.5.4.16), encoded by bin16.fa_assembly.RAST.CDS.317.
- H2O + Formamidopyrimidine nucleoside triphosphate ⇌ Formate + H+ + 2,5-Diaminopyrimidine nucleoside triphosphate in the cytosol. formamidopyrimidine nucleoside triphosphate amidohydrolase (EC 3.5.4.16), encoded by bin16.fa_assembly.RAST.CDS.317.
- 2,5-Diaminopyrimidine nucleoside triphosphate ⇌ 2,5-Diamino-6-(5'-triphosphoryl-3',4'-trihydroxy-2'-oxopentyl)- amino-4-oxopyrimidine in the cytosol. 2,5-Diaminopyrimidine nucleoside triphosphate mutase (EC 3.5.4.16), encoded by bin16.fa_assembly.RAST.CDS.317 or (bin16.fa_assembly.RAST.CDS.1436 and bin16.fa_assembly.RAST.CDS.1741_mRNA and bin16.fa_assembly.RAST.CDS.1741 and bin16.fa_assembly.RAST.CDS.407_mRNA and bin16.fa_assembly.RAST.CDS.1436_mRNA and bin16.fa_assembly.RAST.CDS.407).
- 2,5-Diamino-6-(5'-triphosphoryl-3',4'-trihydroxy-2'-oxopentyl)- amino-4-oxopyrimidine → H2O + 7,8-Dihydroneopterin 3'-triphosphate in the cytosol. 2-Amino-4-hydroxy-6-(erythro-1,2,3-trihydroxypropyl) dihydropteridine triphosphate hydrolase (EC 3.5.4.16), encoded by bin16.fa_assembly.RAST.CDS.317 or bin16.fa_assembly.RAST.CDS.1001.
- ATP + L-Glutamate + Tetrahydrofolate → ADP + Phosphate + H+ + THF-L-glutamate in the cytosol. Tetrahydrofolate:L-glutamate gamma-ligase (ADP-forming) (EC 6.3.2.17), encoded by bin16.fa_assembly.RAST.CDS.202 and bin16.fa_assembly.RAST.CDS.316.